One subsystem of SRR9275402.asm1 (Gibbons-Lab/2021_microbiome_course_data), a genome-scale metabolic model of an organism or community that the file does not name: 99 reactions and 13 genes.
The model file names no subsystems; reactions are grouped by the subsystem or pathway that their identifiers have in BiGG, VMH, KEGG or MetaCyc, so a group may be only a fragment of its pathway.

1. 2-acyl-glycerophospho-ethanolamine acyltransferase (n-C14:0)
   2-Acyl-sn-glycero-3-phosphoethanolamine (n-C14:0) + ATP + Tetradecanoate (n-C14:0) -> AMP + Phosphatidylethanolamine (ditetradecanoyl, n-C14:0) + Diphosphate  (cytosol)
   Genes: k141_23_144 or k141_289_26 or k141_354_71

2. 2-acyl-glycerophospho-ethanolamine acyltransferase (n-C16:0), EC 2.3.1.40
   2-Acyl-sn-glycero-3-phosphoethanolamine (n-C16:0) + ATP + Hexadecanoate (n-C16:0) -> AMP + Phosphatidylethanolamine (dihexadecanoyl, n-C16:0) + Diphosphate  (cytosol)
   Genes: k141_23_144 or k141_289_26 or k141_354_71

3. 2-acyl-glycerophospho-ethanolamine acyltransferase (n-C18:0), EC 2.3.1.40
   2-Acyl-sn-glycero-3-phosphoethanolamine (n-C18:0) + ATP + Octadecanoate (n-C18:0) -> AMP + Phosphatidylethanolamine (dioctadecanoyl, n-C18:0) + Diphosphate  (cytosol)
   Genes: k141_23_144 or k141_289_26 or k141_354_71

4. 2-acyl-glycerophospho-ethanolamine acyltransferase (n-C18:1)
   2-Acyl-sn-glycero-3-phosphoethanolamine (n-C18:1) + ATP + Octadecenoate (n-C18:1) -> AMP + Phosphatidylethanolamine (dioctadec-11-enoyl, n-C18:1) + Diphosphate  (cytosol)
   Genes: k141_23_144 or k141_289_26 or k141_354_71

5. 2-acyl-glycerophospho-glycerol acyltransferase (n-C14:0)
   2-Acyl-sn-glycero-3-phosphoglycerol (n-C14:0) + ATP + Tetradecanoate (n-C14:0) -> AMP + Phosphatidylglycerol (ditetradecanoyl, n-C14:0) + Diphosphate  (cytosol)
   Genes: k141_23_144 or k141_289_26 or k141_354_71

6. 2-acyl-glycerophospho-glycerol acyltransferase (n-C16:0)
   2-Acyl-sn-glycero-3-phosphoglycerol (n-C16:0) + ATP + Hexadecanoate (n-C16:0) -> AMP + Phosphatidylglycerol (dihexadecanoyl, n-C16:0) + Diphosphate  (cytosol)
   Genes: k141_23_144 or k141_289_26 or k141_354_71

7. Cardiolipin synthase (n-C16:0)
   2 Phosphatidylglycerol (dihexadecanoyl, n-C16:0) <-> Cardiolipin (tetrahexadecanoyl, n-C16:0) + Glycerol  (cytosol)
   Genes: k141_372_188

8. 2-acyl-glycerophospho-glycerol acyltransferase (n-C18:0)
   2-Acyl-sn-glycero-3-phosphoglycerol (n-C18:0) + ATP + Octadecanoate (n-C18:0) -> AMP + Phosphatidylglycerol (dioctadecanoyl, n-C18:0) + Diphosphate  (cytosol)
   Genes: k141_23_144 or k141_289_26 or k141_354_71

9. 2-acyl-glycerophospho-glycerol acyltransferase (n-C18:1)
   2-Acyl-sn-glycero-3-phosphoglycerol (n-C18:1) + ATP + Octadecenoate (n-C18:1) -> AMP + Phosphatidylglycerol (dioctadec-11-enoyl, n-C18:1) + Diphosphate  (cytosol)
   Genes: k141_23_144 or k141_289_26 or k141_354_71

10. Acyl-(acyl carrier protein):phosphate acyltransferase (C12:0)
   Dodecanoyl-ACP (n-C12:0ACP) + H+ + Phosphate -> Acyl carrier protein + Dodecanoly-phosphate (n-C12:0)  (cytosol)
   Genes: k141_23_166

11. Acylphosphatase (C12:0)
   Dodecanoly-phosphate (n-C12:0) + H2O -> Dodecanoate (n-C12:0) + 2 H+ + Phosphate  (cytosol)

12. 2-acyl-glycerophospho-ethanolamine acyltransferase (n-C12:0)
   2-Acyl-sn-glycero-3-phosphoethanolamine (n-C12:0) + ATP + Dodecanoate (n-C12:0) -> AMP + Phosphatidylethanolamine (didodecanoyl, n-C12:0) + Diphosphate  (cytosol)
   Genes: k141_23_144 or k141_289_26 or k141_354_71

13. 2-acyl-glycerophospho-glycerol acyltransferase (n-C12:0)
   2-Acyl-sn-glycero-3-phosphoglycerol (n-C12:0) + ATP + Dodecanoate (n-C12:0) -> AMP + Phosphatidylglycerol (didodecanoyl, n-C12:0) + Diphosphate  (cytosol)
   Genes: k141_23_144 or k141_289_26 or k141_354_71

14. Acyl-(acyl carrier protein):phosphate acyltransferase (C14:1)
   H+ + Phosphate + Cis-tetradec-7-enoyl-[acyl-carrier protein] (n-C14:1) -> Acyl carrier protein + Tetradecanoyl-phosphate (n-C14:1)  (cytosol)
   Genes: k141_23_166

15. Acylphosphatase (C14:1)
   H2O + Tetradecanoyl-phosphate (n-C14:1) -> 2 H+ + Phosphate + Tetradecenoate (n-C14:1)  (cytosol)

16. 2-acyl-glycerophospho-ethanolamine acyltransferase (n-C14:1)
   2-Acyl-sn-glycero-3-phosphoethanolamine (n-C14:1) + ATP + Tetradecenoate (n-C14:1) -> AMP + Phosphatidylethanolamine (ditetradec-7-enoyl, n-C14:1) + Diphosphate  (cytosol)
   Genes: k141_23_144 or k141_289_26 or k141_354_71

17. 2-acyl-glycerophospho-glycerol acyltransferase (n-C14:1)
   2-Acyl-sn-glycero-3-phosphoglycerol (n-C14:1) + ATP + Tetradecenoate (n-C14:1) -> AMP + Phosphatidylglycerol (ditetradec-7-enoyl, n-C14:1) + Diphosphate  (cytosol)
   Genes: k141_23_144 or k141_289_26 or k141_354_71

18. Acyl-(acyl carrier protein):phosphate acyltransferase (C16:1)
   H+ + Cis-hexadec-9-enoyl-[acyl-carrier protein] (n-C16:1) + Phosphate -> Acyl carrier protein + Hexadecanoyl-phosphate (n-C16:1)  (cytosol)
   Genes: k141_23_166

19. Acylphosphatase (C16:1)
   H2O + Hexadecanoyl-phosphate (n-C16:1) -> 2 H+ + Hexadecenoate (n-C16:1) + Phosphate  (cytosol)

20. 2-acyl-glycerophospho-ethanolamine acyltransferase (n-C16:1)
   2-Acyl-sn-glycero-3-phosphoethanolamine (n-C16:1) + ATP + Hexadecenoate (n-C16:1) -> AMP + Phosphatidylethanolamine (dihexadec-9enoyl, n-C16:1) + Diphosphate  (cytosol)
   Genes: k141_23_144 or k141_289_26 or k141_354_71

21. 2-acyl-glycerophospho-glycerol acyltransferase (n-C16:1)
   2-Acyl-sn-glycero-3-phosphoglycerol (n-C16:1) + ATP + Hexadecenoate (n-C16:1) -> AMP + Phosphatidylglycerol (dihexadec-9-enoyl, n-C16:1) + Diphosphate  (cytosol)
   Genes: k141_23_144 or k141_289_26 or k141_354_71

22. Diacylglycerol kinase (n-C12:0)
   1,2-Diacyl-sn-glycerol (didodecanoyl, n-C12:0) + ATP -> ADP + H+ + 1,2-didodecanoyl-sn-glycerol 3-phosphate  (cytosol)
   Genes: k141_166_55 or k141_390_145

23. CDP-diacylglycerol synthetase (n-C12:0), EC 2.7.7.41
   CTP + H+ + 1,2-didodecanoyl-sn-glycerol 3-phosphate -> CDP-1,2-didodecanoylglycerol + Diphosphate  (cytosol)
   Genes: k141_372_172

24. Phosphatidylglycerol synthase (n-C12:0), EC 2.7.8.5
   CDP-1,2-didodecanoylglycerol + Glycerol 3-phosphate -> CMP + H+ + Phosphatidylglycerophosphate (didodecanoyl, n-C12:0)  (cytosol)

25. Phosphatidylserine syntase (n-C12:0), EC 2.7.8.8
   CDP-1,2-didodecanoylglycerol + L-Serine -> CMP + H+ + Phosphatidylserine (didodecanoyl, n-C12:0)  (cytosol)
   Genes: k141_372_208

26. Phosphatidylserine decarboxylase (n-C12:0), EC 4.1.1.65
   H+ + Phosphatidylserine (didodecanoyl, n-C12:0) -> CO2 + Phosphatidylethanolamine (didodecanoyl, n-C12:0)  (cytosol)
   Genes: k141_372_207

27. Diacylglycerol kinase (n-C14:0)
   1,2-Diacyl-sn-glycerol (ditetradecanoyl, n-C14:0) + ATP -> ADP + H+ + 1,2-ditetradecanoyl-sn-glycerol 3-phosphate  (cytosol)
   Genes: k141_166_55 or k141_390_145

28. CDP-diacylglycerol synthetase (n-C14:0), EC 2.7.7.41
   CTP + H+ + 1,2-ditetradecanoyl-sn-glycerol 3-phosphate -> CDP-1,2-ditetradecanoylglycerol + Diphosphate  (cytosol)
   Genes: k141_372_172

29. Phosphatidylglycerol synthase (n-C14:0)
   CDP-1,2-ditetradecanoylglycerol + Glycerol 3-phosphate -> CMP + H+ + Phosphatidylglycerophosphate (ditetradecanoyl, n-C14:0)  (cytosol)

30. Diacylglycerol kinase (n-C14:1)
   1,2-Diacyl-sn-glycerol (ditetradec-7-enoyl, n-C14:1) + ATP -> ADP + H+ + 1,2-ditetradec-7-enoyl-sn-glycerol 3-phosphate  (cytosol)
   Genes: k141_390_145

31. CDP-diacylglycerol synthetase (n-C14:1), EC 2.7.7.41
   CTP + H+ + 1,2-ditetradec-7-enoyl-sn-glycerol 3-phosphate -> CDP-1,2-ditetradec-7-enoylglycerol + Diphosphate  (cytosol)
   Genes: k141_372_172

32. Phosphatidylglycerol synthase (n-C14:1)
   CDP-1,2-ditetradec-7-enoylglycerol + Glycerol 3-phosphate -> CMP + H+ + Phosphatidylglycerophosphate (ditetradec-7-enoyl, n-C14:1)  (cytosol)

33. Diacylglycerol kinase (n-C16:0), EC 2.7.1.107
   1,2-Diacyl-sn-glycerol (dihexadecanoyl, n-C16:0) + ATP -> ADP + H+ + 1,2-dihexadecanoyl-sn-glycerol 3-phosphate  (cytosol)
   Genes: k141_166_55 or k141_390_145

34. CDP-diacylglycerol synthetase (n-C16:0), EC 2.7.7.41
   CTP + H+ + 1,2-dihexadecanoyl-sn-glycerol 3-phosphate -> CDP-1,2-dihexadecanoylglycerol + Diphosphate  (cytosol)
   Genes: k141_372_172

35. Phosphatidylglycerol synthase (n-C16:0), EC 2.7.8.5
   CDP-1,2-dihexadecanoylglycerol + Glycerol 3-phosphate -> CMP + H+ + Phosphatidylglycerophosphate (dihexadecanoyl, n-C16:0)  (cytosol)

36. Diacylglycerol kinase (n-C16:1)
   1,2-Diacyl-sn-glycerol (dihexadec-9-enoyl, n-C16:1) + ATP -> ADP + H+ + 1,2-dihexadec-9-enoyl-sn-glycerol 3-phosphate  (cytosol)
   Genes: k141_166_55 or k141_390_145

37. CDP-diacylglycerol synthetase (n-C16:1), EC 2.7.7.41
   CTP + H+ + 1,2-dihexadec-9-enoyl-sn-glycerol 3-phosphate -> CDP-1,2-dihexadec-9-enoylglycerol + Diphosphate  (cytosol)
   Genes: k141_372_172

38. Phosphatidylglycerol synthase (n-C16:1), EC 2.7.8.5
   CDP-1,2-dihexadec-9-enoylglycerol + Glycerol 3-phosphate -> CMP + H+ + Phosphatidylglycerophosphate (dihexadec-9-enoyl, n-C16:1)  (cytosol)

39. Phosphatidylserine syntase (n-C16:1), EC 2.7.8.8
   CDP-1,2-dihexadec-9-enoylglycerol + L-Serine -> CMP + H+ + Phosphatidylserine (dihexadec-9-enoyl, n-C16:1)  (cytosol)
   Genes: k141_372_208

40. Phosphatidylserine decarboxylase (n-C16:1), EC 4.1.1.65
   H+ + Phosphatidylserine (dihexadec-9-enoyl, n-C16:1) -> CO2 + Phosphatidylethanolamine (dihexadec-9enoyl, n-C16:1)  (cytosol)
   Genes: k141_372_207

41. Diacylglycerol kinase (n-C18:0)
   1,2-Diacyl-sn-glycerol (dioctadecanoyl, n-C18:0) + ATP -> ADP + H+ + 1,2-dioctadecanoyl-sn-glycerol 3-phosphate  (cytosol)
   Genes: k141_166_55 or k141_390_145

42. CDP-diacylglycerol synthetase (n-C18:0), EC 2.7.7.41
   CTP + H+ + 1,2-dioctadecanoyl-sn-glycerol 3-phosphate -> CDP-1,2-dioctadecanoylglycerol + Diphosphate  (cytosol)
   Genes: k141_372_172

43. Phosphatidylglycerol synthase (n-C18:0), EC 2.7.8.5
   CDP-1,2-dioctadecanoylglycerol + Glycerol 3-phosphate -> CMP + H+ + Phosphatidylglycerophosphate (dioctadecanoyl, n-C18:0)  (cytosol)

44. Diacylglycerol kinase (n-C18:1)
   1,2-Diacyl-sn-glycerol (dioctadec-11-enoyl, n-C18:1) + ATP -> ADP + H+ + 1,2-dioctadec-11-enoyl-sn-glycerol 3-phosphate  (cytosol)
   Genes: k141_166_55 or k141_390_145

45. CDP-diacylglycerol synthetase (n-C18:1), EC 2.7.7.41
   CTP + H+ + 1,2-dioctadec-11-enoyl-sn-glycerol 3-phosphate -> CDP-1,2-dioctadec-11-enoylglycerol + Diphosphate  (cytosol)
   Genes: k141_372_172

46. Phosphatidylglycerol synthase (n-C18:1), EC 2.7.8.5
   CDP-1,2-dioctadec-11-enoylglycerol + Glycerol 3-phosphate -> CMP + H+ + Phosphatidylglycerophosphate (dioctadec-11-enoyl, n-C18:1)  (cytosol)

47. Glycerol 3 phosphate dehydrogenase  NAD, EC 1.1.1.8, 1.1.1.94
   Dihydroxyacetone phosphate + H+ + Nicotinamide adenine dinucleotide - reduced <-> Glycerol 3-phosphate + Nicotinamide adenine dinucleotide  (cytosol)
   Genes: k141_248_14

48. Glycerol-3-phosphate acyltransferase (C12:0), EC 2.3.1.15
   Dodecanoyl-ACP (n-C12:0ACP) + Glycerol 3-phosphate -> 1-dodecanoyl-sn-glycerol 3-phosphate + Acyl carrier protein  (cytosol)
   Genes: k141_23_166

49. 1-tetradecanoyl-sn-glycerol 3-phosphate O-acyltransferase (n-C12:0), EC 2.3.1.51
   1-dodecanoyl-sn-glycerol 3-phosphate + Dodecanoyl-ACP (n-C12:0ACP) -> Acyl carrier protein + 1,2-didodecanoyl-sn-glycerol 3-phosphate  (cytosol)
   Genes: k141_250_42

50. Glycerol-3-phosphate acyltransferase (C14:1), EC 2.3.1.15
   Glycerol 3-phosphate + Cis-tetradec-7-enoyl-[acyl-carrier protein] (n-C14:1) -> 1-tetradec-7-enoyl-sn-glycerol 3-phosphate + Acyl carrier protein  (cytosol)
   Genes: k141_23_166

51. 1-tetradec-7-enoyl-sn-glycerol 3-phosphate O-acyltransferase (n-C14:1), EC 2.3.1.51
   1-tetradec-7-enoyl-sn-glycerol 3-phosphate + Cis-tetradec-7-enoyl-[acyl-carrier protein] (n-C14:1) -> Acyl carrier protein + 1,2-ditetradec-7-enoyl-sn-glycerol 3-phosphate  (cytosol)
   Genes: k141_250_42

52. Glycerol-3-phosphate acyltransferase (C16:1), EC 2.3.1.15
   Glycerol 3-phosphate + Cis-hexadec-9-enoyl-[acyl-carrier protein] (n-C16:1) -> 1-hexadec-9-enoyl-sn-glycerol 3-phosphate + Acyl carrier protein  (cytosol)
   Genes: k141_23_166

53. 1-hexadec-7-enoyl-sn-glycerol 3-phosphate O-acyltransferase (n-C16:1), EC 2.3.1.51
   1-hexadec-9-enoyl-sn-glycerol 3-phosphate + Cis-hexadec-9-enoyl-[acyl-carrier protein] (n-C16:1) -> Acyl carrier protein + 1,2-dihexadec-9-enoyl-sn-glycerol 3-phosphate  (cytosol)
   Genes: k141_250_42

54. Lysophospholipase L2 (2-acylglycerophosphotidate, n-C14:1), EC 3.1.1.5
   2-tetradec-7-enoyl-sn-glycerol 3-phosphate + H2O -> Glycerol 3-phosphate + 2 H+ + Tetradecenoate (n-C14:1)  (cytosol)

55. Lysophospholipase L2 (2-acylglycerophosphoethanolamine, n-C16:1)
   2-Acyl-sn-glycero-3-phosphoethanolamine (n-C16:1) + H2O -> Sn-Glycero-3-phosphoethanolamine + H+ + Hexadecenoate (n-C16:1)  (cytosol)

56. Glycerophosphodiester phosphodiesterase (Glycerophosphoethanolamine), EC 3.1.4.2, 3.1.4.46
   Sn-Glycero-3-phosphoethanolamine + H2O -> Ethanolamine + Glycerol 3-phosphate + H+  (cytosol)

57. Phosphatidylglycerol phosphate phosphatase (periplasm, n-C14:0), EC 3.1.3.27
   H2O + Phosphatidylglycerophosphate (didodecanoyl, n-C12:0) -> Phosphatidylglycerol (didodecanoyl, n-C12:0) + Phosphate  (periplasm)

58. Cardiolipin synthase (periplasmic, n-C12:0)
   2 Phosphatidylglycerol (didodecanoyl, n-C12:0) <-> Cardiolipin (tetradodecanoyl, n-C12:0) + Glycerol  (periplasm)
   Genes: k141_372_188 or k141_372_253

59. Cardiolipin hydrolase (periplasm, n-C12:0)
   Cardiolipin (tetradodecanoyl, n-C12:0) + H2O -> H+ + 1,2-didodecanoyl-sn-glycerol 3-phosphate + Phosphatidylglycerol (didodecanoyl, n-C12:0)  (periplasm)

60. Phosphatidate phosphatase (periplasmic, n-C12:0)
   H2O + 1,2-didodecanoyl-sn-glycerol 3-phosphate -> 1,2-Diacyl-sn-glycerol (didodecanoyl, n-C12:0) + Phosphate  (periplasm)

61. Phospholipase A1 (phosphatidylglycerol, n-C12:0) (periplasm)
   H2O + Phosphatidylglycerol (didodecanoyl, n-C12:0) -> 2-Acyl-sn-glycero-3-phosphoglycerol (n-C12:0) + Dodecanoate (n-C12:0) + H+  (periplasm)

62. Cardiolipin synthase (periplasmic, n-C14:0)
   2 Phosphatidylglycerol (ditetradecanoyl, n-C14:0) <-> Cardiolipin (tetratetradecanoyl, n-C14:0) + Glycerol  (periplasm)
   Genes: k141_372_188 or k141_372_253

63. Cardiolipin hydrolase (periplasm, n-C14:0)
   Cardiolipin (tetratetradecanoyl, n-C14:0) + H2O -> H+ + 1,2-ditetradecanoyl-sn-glycerol 3-phosphate + Phosphatidylglycerol (ditetradecanoyl, n-C14:0)  (periplasm)

64. Phosphatidate phosphatase (periplasmic, n-C14:0)
   H2O + 1,2-ditetradecanoyl-sn-glycerol 3-phosphate -> 1,2-Diacyl-sn-glycerol (ditetradecanoyl, n-C14:0) + Phosphate  (periplasm)

65. Phospholipase A1 (phosphatidylglycerol, n-C14:0) (periplasm)
   H2O + Phosphatidylglycerol (ditetradecanoyl, n-C14:0) -> 2-Acyl-sn-glycero-3-phosphoglycerol (n-C14:0) + H+ + Tetradecanoate (n-C14:0)  (periplasm)

66. Cardiolipin synthase (periplasmic, n-C14:1)
   2 Phosphatidylglycerol (ditetradec-7-enoyl, n-C14:1) <-> Cardiolipin (tetratetradec-7-enoyl, n-C14:1) + Glycerol  (periplasm)
   Genes: k141_372_188 or k141_372_253

67. Cardiolipin hydrolase (periplasm, n-C14:1)
   Cardiolipin (tetratetradec-7-enoyl, n-C14:1) + H2O -> H+ + 1,2-ditetradec-7-enoyl-sn-glycerol 3-phosphate + Phosphatidylglycerol (ditetradec-7-enoyl, n-C14:1)  (periplasm)

68. Phosphatidate phosphatase (periplasmic, n-C14:1)
   H2O + 1,2-ditetradec-7-enoyl-sn-glycerol 3-phosphate -> 1,2-Diacyl-sn-glycerol (ditetradec-7-enoyl, n-C14:1) + Phosphate  (periplasm)

69. Phospholipase A1 (phosphatidate, n-C14:1) (periplasm), EC 3.1.1.32
   H2O + 1,2-ditetradec-7-enoyl-sn-glycerol 3-phosphate -> 2-tetradec-7-enoyl-sn-glycerol 3-phosphate + Tetradecenoate (n-C14:1)  (periplasm)

70. Phospholipase A1 (phosphatidylglycerol, n-C14:1) (periplasm)
   H2O + Phosphatidylglycerol (ditetradec-7-enoyl, n-C14:1) -> 2-Acyl-sn-glycero-3-phosphoglycerol (n-C14:1) + H+ + Tetradecenoate (n-C14:1)  (periplasm)

71. Cardiolipin synthase (periplasmic, n-C16:0)
   2 Phosphatidylglycerol (dihexadecanoyl, n-C16:0) <-> Cardiolipin (tetrahexadecanoyl, n-C16:0) + Glycerol  (periplasm)
   Genes: k141_372_188 or k141_372_253

72. Cardiolipin hydrolase (periplasm, n-C16:0)
   Cardiolipin (tetrahexadecanoyl, n-C16:0) + H2O -> H+ + 1,2-dihexadecanoyl-sn-glycerol 3-phosphate + Phosphatidylglycerol (dihexadecanoyl, n-C16:0)  (periplasm)

73. Phosphatidate phosphatase (periplasmic, n-C16:0), EC 3.1.3.4
   H2O + 1,2-dihexadecanoyl-sn-glycerol 3-phosphate -> 1,2-Diacyl-sn-glycerol (dihexadecanoyl, n-C16:0) + Phosphate  (periplasm)

74. Phospholipase A1 (phosphatidylglycerol, n-C16:0) (periplasm)
   H2O + Phosphatidylglycerol (dihexadecanoyl, n-C16:0) -> 2-Acyl-sn-glycero-3-phosphoglycerol (n-C16:0) + H+ + Hexadecanoate (n-C16:0)  (periplasm)

75. Cardiolipin synthase (periplasmic, n-C16:1)
   2 Phosphatidylglycerol (dihexadec-9-enoyl, n-C16:1) <-> Cardiolipin (tetrahexadec-9-enoyl, n-C16:1) + Glycerol  (periplasm)
   Genes: k141_372_188 or k141_372_253

76. Cardiolipin hydrolase (periplasm, n-C16:1)
   Cardiolipin (tetrahexadec-9-enoyl, n-C16:1) + H2O -> H+ + 1,2-dihexadec-9-enoyl-sn-glycerol 3-phosphate + Phosphatidylglycerol (dihexadec-9-enoyl, n-C16:1)  (periplasm)

77. Phosphatidate phosphatase (periplasmic, n-C16:1)
   H2O + 1,2-dihexadec-9-enoyl-sn-glycerol 3-phosphate -> 1,2-Diacyl-sn-glycerol (dihexadec-9-enoyl, n-C16:1) + Phosphate  (periplasm)

78. Phospholipase A1 (phosphatidylglycerol, n-C16:1) (periplasm)
   H2O + Phosphatidylglycerol (dihexadec-9-enoyl, n-C16:1) -> 2-Acyl-sn-glycero-3-phosphoglycerol (n-C16:1) + H+ + Hexadecenoate (n-C16:1)  (periplasm)

79. Cardiolipin synthase (periplasmic, n-C18:0)
   2 Phosphatidylglycerol (dioctadecanoyl, n-C18:0) <-> Cardiolipin (tetraoctadecanoyl, n-C18:0) + Glycerol  (periplasm)
   Genes: k141_372_188 or k141_372_253

80. Cardiolipin hydrolase (periplasm, n-C18:0)
   Cardiolipin (tetraoctadecanoyl, n-C18:0) + H2O -> H+ + 1,2-dioctadecanoyl-sn-glycerol 3-phosphate + Phosphatidylglycerol (dioctadecanoyl, n-C18:0)  (periplasm)

81. Phosphatidate phosphatase (periplasmic, n-C18:0)
   H2O + 1,2-dioctadecanoyl-sn-glycerol 3-phosphate -> 1,2-Diacyl-sn-glycerol (dioctadecanoyl, n-C18:0) + Phosphate  (periplasm)

82. Phospholipase A1 (phosphatidylglycerol, n-C18:0) (periplasm)
   H2O + Phosphatidylglycerol (dioctadecanoyl, n-C18:0) -> 2-Acyl-sn-glycero-3-phosphoglycerol (n-C18:0) + H+ + Octadecanoate (n-C18:0)  (periplasm)

83. Cardiolipin synthase (periplasmic, n-C18:1)
   2 Phosphatidylglycerol (dioctadec-11-enoyl, n-C18:1) <-> Cardiolipin (tetraoctadec-11-enoyl, n-C18:1) + Glycerol  (periplasm)
   Genes: k141_372_188 or k141_372_253

84. Cardiolipin hydrolase (periplasm, n-C18:1)
   Cardiolipin (tetraoctadec-11-enoyl, n-C18:1) + H2O -> H+ + 1,2-dioctadec-11-enoyl-sn-glycerol 3-phosphate + Phosphatidylglycerol (dioctadec-11-enoyl, n-C18:1)  (periplasm)

85. Phosphatidate phosphatase (periplasmic, n-C18:1)
   H2O + 1,2-dioctadec-11-enoyl-sn-glycerol 3-phosphate -> 1,2-Diacyl-sn-glycerol (dioctadec-11-enoyl, n-C18:1) + Phosphate  (periplasm)

86. Phospholipase A1 (phosphatidylglycerol, n-C18:1) (periplasm)
   H2O + Phosphatidylglycerol (dioctadec-11-enoyl, n-C18:1) -> 2-Acyl-sn-glycero-3-phosphoglycerol (n-C18:1) + H+ + Octadecenoate (n-C18:1)  (periplasm)

87. Phosphatidylglycerol phosphate phosphatase (periplasm, n-C14:0)
   H2O + Phosphatidylglycerophosphate (ditetradecanoyl, n-C14:0) -> Phosphatidylglycerol (ditetradecanoyl, n-C14:0) + Phosphate  (periplasm)

88. Phosphatidylglycerol phosphate phosphatase (periplasm, n-C14:1)
   H2O + Phosphatidylglycerophosphate (ditetradec-7-enoyl, n-C14:1) -> Phosphatidylglycerol (ditetradec-7-enoyl, n-C14:1) + Phosphate  (periplasm)

89. Phosphatidylglycerol phosphate phosphatase (periplasm, n-C16:0), EC 3.1.3.27
   H2O + Phosphatidylglycerophosphate (dihexadecanoyl, n-C16:0) -> Phosphatidylglycerol (dihexadecanoyl, n-C16:0) + Phosphate  (periplasm)

90. Phosphatidylglycerol phosphate phosphatase (periplasm, n-C16:1), EC 3.1.3.27
   H2O + Phosphatidylglycerophosphate (dihexadec-9-enoyl, n-C16:1) -> Phosphatidylglycerol (dihexadec-9-enoyl, n-C16:1) + Phosphate  (periplasm)

91. Phosphatidylglycerol phosphate phosphatase (periplasm, n-C18:0), EC 3.1.3.27
   H2O + Phosphatidylglycerophosphate (dioctadecanoyl, n-C18:0) -> Phosphatidylglycerol (dioctadecanoyl, n-C18:0) + Phosphate  (periplasm)

92. Phosphatidylglycerol phosphate phosphatase (periplasm, n-C18:1), EC 3.1.3.27
   H2O + Phosphatidylglycerophosphate (dioctadec-11-enoyl, n-C18:1) -> Phosphatidylglycerol (dioctadec-11-enoyl, n-C18:1) + Phosphate  (periplasm)

93. Phospholipase A1 (phosphatidylethanolamine, n-C12:0) (periplasm)
   H2O + Phosphatidylethanolamine (didodecanoyl, n-C12:0) -> 2-Acyl-sn-glycero-3-phosphoethanolamine (n-C12:0) + Dodecanoate (n-C12:0) + H+  (periplasm)

94. Phospholipase A1 (phosphatidylethanolamine, n-C14:0) (periplasm)
   H2O + Phosphatidylethanolamine (ditetradecanoyl, n-C14:0) -> 2-Acyl-sn-glycero-3-phosphoethanolamine (n-C14:0) + H+ + Tetradecanoate (n-C14:0)  (periplasm)

95. Phospholipase A1 (phosphatidylethanolamine, n-C14:1) (periplasm)
   H2O + Phosphatidylethanolamine (ditetradec-7-enoyl, n-C14:1) -> 2-Acyl-sn-glycero-3-phosphoethanolamine (n-C14:1) + H+ + Tetradecenoate (n-C14:1)  (periplasm)

96. Phospholipase A1 (phosphatidylethanolamine, n-C16:1) (periplasm)
   H2O + Phosphatidylethanolamine (dihexadec-9enoyl, n-C16:1) -> 2-Acyl-sn-glycero-3-phosphoethanolamine (n-C16:1) + H+ + Hexadecenoate (n-C16:1)  (periplasm)

97. Phospholipase A1 (phosphatidylethanolamine, n-C18:1) (periplasm)
   H2O + Phosphatidylethanolamine (dioctadec-11-enoyl, n-C18:1) -> 2-Acyl-sn-glycero-3-phosphoethanolamine (n-C18:1) + H+ + Octadecenoate (n-C18:1)  (periplasm)

98. Phospholipase A2 (phosphatidylethanolamine, n-C12:0) (periplasm)
   H2O + Phosphatidylethanolamine (didodecanoyl, n-C12:0) -> 1-Acyl-sn-glycero-3-phosphoethanolamine (n-C12:0) + Dodecanoate (n-C12:0) + H+  (periplasm)

99. Lysophospholipase L1 (2-acylglycerophosphoethanolamine, n-C12:0) (periplasm)
   1-Acyl-sn-glycero-3-phosphoethanolamine (n-C12:0) + H2O -> Dodecanoate (n-C12:0) + Sn-Glycero-3-phosphoethanolamine + H+  (periplasm)

Genes: k141_23_144, k141_289_26, k141_354_71, k141_23_166, k141_250_42, k141_372_188, k141_372_253, k141_166_55, k141_390_145, k141_372_172, k141_248_14, k141_372_207, k141_372_208

Subsystem: Glycerophospholipid metabolism